One subsystem of AGORA2 Enterococcus faecium UAA911, a genome-scale metabolic model of Enterococcus faecium UAA911, version 2.01: 3 reactions and 3 genes.

1. Superoxide Dismutase, EC 1.15.1.1
   2 H+ + 2 superoxide => Hydrogen peroxide + O2  (cytosol)
   Genes: SMQ_RS15915

2. hydrogen peroxide reductase (thioredoxin), EC 1.11.1.7
   Hydrogen peroxide + Reduced thioredoxin => 2 H2O + Oxidized thioredoxin  (cytosol)
   Genes: SMQ_RS11905

3. Hydrogen-Peroxide:Hydrogen-Peroxide Oxidoreductase Ec:1.11.1.6
   2 Hydrogen peroxide => 2 H2O + O2  (cytosol)
   Genes: SMQ_RS05625

Genes: SMQ_RS15915, SMQ_RS11905, SMQ_RS05625

Subsystem: ROS detoxification